Oxidative phosphorylation - Arthrobacter alpinus R3.8
KEGG pathway aaq00190
Organism: Arthrobacter alpinus R3.8 (Prokaryotes > Bacteria > Actinomycetota > Arthrobacter)
Projected from a reference pathway through KEGG orthologs, so not all of it need apply to this organism.
Class: Metabolism > Energy metabolism

Reactions
Succinate + Quinone => Fumarate + Hydroquinone. Quinone + Succinate <=> Hydroquinone + Fumarate (R02164, EC 1.3.5.1). Catalysed by succinate dehydrogenase flavoprotein subunit: sdhA (AOC05_05790), AOC05_02290; succinate dehydrogenase iron-sulfur subunit: AOC05_05785, AOC05_02285; succinate dehydrogenase cytochrome b subunit: AOC05_05795, AOC05_02300; succinate dehydrogenase membrane anchor subunit: AOC05_02295.

Other genes on the map
AOC05_02390: NADH dehydrogenase [K03885; EC 1.6.5.9]
AOC05_05995: cytochrome B6 [K00412]
AOC05_07205: ubiquinol-cytochrome C reductase [K03890; EC 7.1.1.8]
AOC05_07210: ubiquinol-cytochrome c reductase cytochrome b subunit [K03891; EC 7.1.1.8]
AOC05_07200: cystathionine beta-lyase [K03889; EC 7.1.1.8]
AOC05_06625: protoheme IX farnesyltransferase [K02257; EC 2.5.1.141]
AOC05_07225: cytochrome C oxidase subunit IV [K27109; EC 7.1.1.9]
AOC05_07195: cytochrome B [K02276; EC 7.1.1.9]
AOC05_07230: cytochrome C oxidase subunit I [K02274; EC 7.1.1.9]
AOC05_07235: cytochrome C oxidase subunit II [K02275; EC 7.1.1.9]
AOC05_06630: cytochrome oxidase assembly protein [K02259; EC 1.17.99.9]
AOC05_05215: cytochrome BD ubiquinol oxidase subunit I [K00425; EC 7.1.1.7]
AOC05_05220: cytochrome C oxidase assembly protein [K00426; EC 7.1.1.7]
AOC05_10135: ATP synthase F0F1 subunit alpha [K02111; EC 7.1.2.2, 7.2.2.1]
AOC05_10125: ATP F0F1 synthase subunit beta [K02112; EC 7.1.2.2, 7.2.2.1]
AOC05_10130: ATP synthase F0F1 subunit gamma [K02115]
AOC05_10140: ATP synthase subunit delta [K02113]
AOC05_10120: ATP synthase F0F1 subunit epsilon [K02114]
AOC05_10155: ATP synthase subunit A [K02108]
AOC05_10145: ATP synthase F0F1 subunit B [K02109]
AOC05_10150: ATP synthase subunit C [K02110]
AOC05_05855: ATPase [K02117; EC 7.1.2.2, 7.2.2.1]
AOC05_05860: ATP synthase subunit B [K02118]
AOC05_05865: hypothetical protein [K02120]
AOC05_05835: hypothetical protein [K02123]
AOC05_05840: ATPase [K02124]
AOC05_16245: inorganic pyrophosphatase [K01507; EC 3.6.1.1]
AOC05_12990: polyphosphate kinase [K00937; EC 2.7.4.1]

Modules complete in this genome
Succinate dehydrogenase, prokaryotes (M00149)
Cytochrome bc1 complex respiratory unit (M00151)
Cytochrome c oxidase, prokaryotes (M00155)
F-type ATPase, prokaryotes and chloroplasts (M00157)
